Phycisphaera-mikurensis (paromita98/RECONSTRUCTION-OF-GENOME-SCALE-METABOLIC-MODEL): photorespiration II
Organism: Phycisphaera mikurensis
4 reactions and 2 genes.

- ATP + Glycerate => H+ + ADP + 2-Phospho-D-glycerate in the cytosol. ATP:(R)-glycerate 2-phosphotransferase (EC 2.7.1.165), no gene assigned. KEGG R08572; MetaNetX MNXR100329.
- 2-Phospho-D-glycerate <=> 3-Phosphoglycerate in the cytosol. 2-Phospho-D-glycerate 2,3-phosphomutase (EC 5.4.2.12), encoded by NC_017080_1_1765410_1767032. KEGG R01518; MetaNetX MNXR102547.
- H2O + Glycine + 5-10-Methylenetetrahydrofolate <=> L-Serine + Tetrahydrofolate in the cytosol. 5,10-Methylenetetrahydrofolate:glycine hydroxymethyltransferase (EC 2.1.2.1), encoded by NC_017080_1_433032_434270. KEGG R00945; MetaNetX MNXR100142.
- L-Serine + H4MPT => H2O + Glycine + 5,10-Methylenetetrahydromethanopterin in the cytosol. 5,10-methylenetetrahydromethanopterin:glycine hydroxymethyltransferase (EC 2.1.2.1), encoded by NC_017080_1_433032_434270.